Fatty Acid Degradation in an organism or community that the file does not name
Subsystem of SRR9220622.asm1 (Gibbons-Lab/2021_microbiome_course_data), a genome-scale metabolic model of an organism or community that the file does not name. It holds 7 reactions and 10 genes.
The model file names no subsystems; reactions are grouped by the subsystem or pathway that their identifiers have in BiGG, VMH, KEGG or MetaCyc, so a group may be only a fragment of its pathway.

1. Acyl-CoA dehydrogenase (butanoyl-CoA), EC 1.3.1.44, 1.3.1.9, 1.3.99.2
   Crotonoyl-CoA + H+ + Nicotinamide adenine dinucleotide - reduced => Butanoyl-CoA + Nicotinamide adenine dinucleotide  (cytosol)
   Genes: k141_181_155

2. Acyl-CoA dehydrogenase (hexanoyl-CoA), EC 1.3.1.44
   H+ + Trans-Hex-2-enoyl-CoA + Nicotinamide adenine dinucleotide - reduced <=> Hexanoyl-CoA (n-C6:0CoA) + Nicotinamide adenine dinucleotide  (cytosol)
   Genes: k141_148_12 or k141_181_155

3. Acyl-CoA dehydrogenase (octanoyl-CoA), EC 1.3.99.3
   Nicotinamide adenine dinucleotide + Octanoyl-CoA (n-C8:0CoA) <=> H+ + Nicotinamide adenine dinucleotide - reduced + Trans-Oct-2-enoyl-CoA  (cytosol)
   Genes: k141_148_12 or k141_181_155

4. Fatty acid  CoA ligase  tetradecanoate
   ATP + Coenzyme A + Tetradecanoate (n-C14:0) => AMP + Diphosphate + Tetradecanoyl-CoA (n-C14:0CoA)  (cytosol)
   Genes: k141_247_153 or k141_266_15 or k141_411_180 or k141_411_75 or k141_49_8

5. Acyl-CoA dehydrogenase (tetradecanoyl-CoA), EC 1.3.99.3
   Nicotinamide adenine dinucleotide + Tetradecanoyl-CoA (n-C14:0CoA) <=> H+ + Nicotinamide adenine dinucleotide - reduced + Trans-Tetradec-2-enoyl-CoA  (cytosol)
   Genes: k141_148_12 or k141_181_155

6. 3 hydroxyacyl CoA dehydratase  3 hydroxybutanoyl CoA
   (S)-3-Hydroxybutanoyl-CoA <=> (R)-3-Hydroxybutyryl-CoA  (cytosol)
   Genes: k141_285_23 or k141_50_97

7. R hydroxy acyl CoA thioesterase  C40
   (R)-3-Hydroxybutyryl-CoA + H2O => (R)-3-Hydroxybutanoate + Coenzyme A + H+  (cytosol)
   Genes: k141_69_40

Genes: k141_181_155, k141_148_12, k141_247_153, k141_266_15, k141_411_180, k141_411_75, k141_49_8, k141_285_23, k141_50_97, k141_69_40